Cardiolipin Biosynthesis CL(a-13:0/i-17:0/18:2(9Z,11Z)/i-16:0) (SMP0046878, PW047784)

Organism: Homo sapiens
Category: Disease

Description:
Cardiolipin (CL) is an important component of the inner mitochondrial membrane where it constitutes about 20% of the total lipid composition. It is essential for the optimal function of numerous enzymes that are involved in mitochondrial energy metabolism. (Wikipedia) Cardiolipin biosynthesis occurs mainly in the mitochondria, but there also exists an alternative synthesis route for CDP-diacylglycerol that takes place in the endoplasmic reticulum. This second route may supplement this pathway. All membrane-localized enzymes are coloured dark green in the image. First, dihydroxyacetone phosphate (or glycerone phosphate) from glycolysis is used by the cytosolic enzyme glycerol-3-phosphate dehydrogenase [NAD(+)] to synthesize sn-glycerol 3-phosphate. Second, the mitochondrial outer membrane enzyme glycerol-3-phosphate acyltransferase esterifies an acyl-group to the sn-1 position of sn-glycerol 3-phosphate to form 1-acyl-sn-glycerol 3-phosphate (lysophosphatidic acid or LPA). Third, the enzyme 1-acyl-sn-glycerol-3-phosphate acyltransferase converts LPA into phosphatidic acid (PA or 1,2-diacyl-sn-glycerol 3-phosphate) by esterifying an acyl-group to the sn-2 position of the glycerol backbone. PA is then transferred to the inner mitochondrial membrane to continue cardiolipin synthesis. Fourth, magnesium-dependent phosphatidate cytidylyltransferase catalyzes the conversion of PA into CDP-diacylglycerol. Fifth, CDP-diacylglycerol--glycerol-3-phosphate 3-phosphatidyltransferase synthesizes phosphatidylglycerophosphate (PGP). Sixth, phosphatidylglycerophosphatase and protein-tyrosine phosphatase dephosphorylates PGP to form phosphatidylglycerol (PG). Last, cardiolipin synthase catalyzes the synthesis of cardiolipin by transferring a phosphatidyl group from a second CDP-diacylglycerol to PG. It requires a divalent metal cation cofactor. Newly synthesized cardiolipins undergo remodeling, a process carried out by the enzyme tafazzin. A mutated tafazzin gene disrupts this post-synthetic remodeling and causes Barth syndrome (BTHS), an X-linked human disease (PMID: 16973164). BTHS patients seem to lack acyl specificity and consequently, many potential cardiolipin species can exist (PMID: 16226238).

Reactions and transport:
1. NADH + Dihydroxyacetone phosphate + Hydrogen Ion => NAD + Glycerol 3-phosphate; enzyme: Glycerol-3-phosphate dehydrogenase [NAD(+)], cytoplasmic (GPD1)
2. Anteisotridecanoyl-CoA + Glycerol 3-phosphate => Coenzyme A + LPA(a-13:0/0:0); enzyme: Glycerol-3-phosphate acyltransferase 1, mitochondrial (GPAM)
3. Isoheptadecanoyl-CoA + LPA(a-13:0/0:0) => Coenzyme A + PA(a-13:0/i-17:0); enzyme: 1-acyl-sn-glycerol-3-phosphate acyltransferase epsilon (AGPAT5)
4. Cytidine triphosphate + PA(a-13:0/i-17:0) => CDP-DG(a-13:0/i-17:0) + Pyrophosphate; enzyme: Phosphatidate cytidylyltransferase 2 (CDS2); EC 2.7.7.41
5. CDP-DG(a-13:0/i-17:0) + Glycerol 3-phosphate => Cytidine monophosphate + PGP(a-13:0/i-17:0); enzyme: CDP-diacylglycerol--glycerol-3-phosphate 3-phosphatidyltransferase, mitochondrial (PGS1); EC 2.7.8.5
6. Water + PGP(a-13:0/i-17:0) => Phosphate + PG(a-13:0/i-17:0); enzyme: Phosphatidylglycerophosphatase and protein-tyrosine phosphatase 1 (PTPMT1)
7. CDP-DG(18:2(9Z,11Z)/i-16:0) + PG(a-13:0/i-17:0) => Cytidine monophosphate + CL(a-13:0/i-17:0/18:2(9Z,11Z)/i-16:0); enzyme: Cardiolipin synthase (CRLS1)

Linked pathways:
Glycolysis via Dihydroxyacetone phosphate

Proteins:
Phosphatidate cytidylyltransferase 2 (CDS2, O95674); Cardiolipin synthase (CRLS1, Q9UJA2); CDP-diacylglycerol--glycerol-3-phosphate 3-phosphatidyltransferase, mitochondrial (PGS1, Q32NB8); Glycerol-3-phosphate acyltransferase 1, mitochondrial (GPAM, Q9HCL2); Glycerol-3-phosphate dehydrogenase [NAD(+)], cytoplasmic (GPD1, P21695); Phosphatidylglycerophosphatase and protein-tyrosine phosphatase 1 (PTPMT1, Q8WUK0); 1-acyl-sn-glycerol-3-phosphate acyltransferase epsilon (AGPAT5, Q9NUQ2)

Metabolites:
Anteisotridecanoyl-CoA; CDP-DG(18:2(9Z,11Z)/i-16:0); CDP-DG(a-13:0/i-17:0); CL(a-13:0/i-17:0/18:2(9Z,11Z)/i-16:0); Coenzyme A; Cytidine monophosphate; Cytidine triphosphate; Dihydroxyacetone phosphate; Glycerol 3-phosphate; Hydrogen Ion; Isoheptadecanoyl-CoA; LPA(a-13:0/0:0); NAD; NADH; PA(a-13:0/i-17:0); PG(a-13:0/i-17:0); PGP(a-13:0/i-17:0); Phosphate; Pyrophosphate; Water

References:
PMID 16678169, PMID 21173190, PMID 22409430, PMID 18238778, PMID 16460752, PMID 24549054, PMID 7772607, PMID 14702039, PMID 17974005